Triacylglycerol Metabolism TG(12:0/15:0/30:0) (SMP0007026, PW007884)

Organism: Saccharomyces cerevisiae
Category: Metabolite Pathway / Metabolic

Summary:
A triglyceride (TG, triacylglycerol, TAG, or triacylglyceride) is an ester derived from glycerol and three fatty acids. The biosynthesis of triacylglycerol is localized to the endoplasmic reticulum membrane and starts with glycerol 3-phosphate reacting with acyl-CoA through a glycerol-3-phosphate O-acyltransferase resulting in the release of lysophosphatidic acid (LPA). This, in turn, reacts with an acyl-CoA through a lipase complex resulting in the release of CoA and phosphatidic acid. Phosphatidic acid reacts with water through a phosphatidic acid phosphohydrolase 1 resulting in the release of a phosphate and a diacylglycerol. This reaction can be reversed through a CTP-dependent diacylglycerol kinase. The diacylglycerol reacts in the endoplasmic reticulum with an acyl-CoA through a diacylglycerol O-acyltransferase resulting in the release of coenzyme A and a triacylglycerol. Triacylglycerol metabolism begins with a reaction with water through lipase resulting in the release of a fatty acid, hydrogen ion, and a diacylglycerol. Diacylglycerol then reacts with a lipase 3 resulting in the release of a fatty acid and a monoacylglycerol. Monoacylglycerol reacts with monoglyceride lipase resulting in the release of a fatty acid in glycerol.

Steps:
1. long-chain fatty acyl-CoA + Glycerol 3-phosphate => Coenzyme A + LPA(12:0/0:0); catalyst: glycerol-3-phosphate O-acyltransferase / dihydroxyacetone phosphate acyltransferase (GPT2); EC 2.3.1.15,2.3.1.42
2. long-chain fatty acyl-CoA + LPA(12:0/0:0) => Coenzyme A + PA(12:0/15:0); catalyst: oleoyl-CoA: lysophosphatidate acyltransferase (LOA1, ALE1, TGL4, SLC1, TGL5); EC 2.3.1.23,2.3.1.51
3. Water + PA(12:0/15:0) => DG(12:0/30:0/0:0) + Phosphate; catalyst: Phosphatidic acid phosphohydrolase 1 (PAH1); EC 3.1.3.4
4. Water + DG(12:0/30:0/0:0) => Palmitic acid + MG(15:0/0:0/0:0) + Hydrogen Ion; catalyst: Lipase 3 (TGL3); EC 3.1.1.3
5. Water + MG(15:0/0:0/0:0) => Glycerol + Palmitic acid + Hydrogen Ion; catalyst: Monoglyceride lipase (YJU3); EC 3.1.1.23
6. MG(15:0/0:0/0:0) + DG(12:0/30:0/0:0) => TG(12:0/15:0/30:0)
7. Water + TG(12:0/15:0/30:0) => Hydrogen Ion + DG(12:0/30:0/0:0) + Fatty Acid; catalyst: triacylglycerol lipase complex (TGL3, TGL4, TGL5, TGL1, TGL2); EC 3.1.1.13
8. Cytidine triphosphate + DG(12:0/30:0/0:0) => CDP + Hydrogen Ion + PA(12:0/15:0); catalyst: CTP-dependent diacylglycerol kinase 1 (DGK1); EC 2.7.1.174
9. DG(12:0/30:0/0:0) + long-chain fatty acyl-CoA => Coenzyme A + TG(12:0/15:0/30:0); catalyst: Diacylglycerol O-acyltransferase 1 (DGA1); EC 2.3.1.20,2.3.1.22
10. long-chain fatty acyl-CoA + Glycerol 3-phosphate => Coenzyme A + LPA(12:0/0:0); catalyst: Glycerol-3-phosphate O-acyltransferase (GPT2, SCT1); EC 2.3.1.15,2.3.1.42

Proteins:
Lipase 3 (TGL3, P40308); Lipase 2 (TGL2, P54857); Lipase 5 (TGL5, Q12043); Lipase 4 (TGL4, P36165); Diacylglycerol O-acyltransferase 1 (DGA1, Q08650); Sterol esterase TGL1 (TGL1, P34163); Monoglyceride lipase (YJU3, P28321); Glycerol-3-phosphate O-acyltransferase 2 (GPT2, P36148); Glycerol-3-phosphate O-acyltransferase 1 (SCT1, P32784); acyl-CoA:lyso-phospholipid acyltransferase (ALE1, Q08548); Probable 1-acyl-sn-glycerol-3-phosphate acyltransferase (SLC1, P33333); Lysophosphatidic acid:oleoyl-CoA acyltransferase 1 (LOA1, Q06508); glycerol-3-phosphate O-acyltransferase / dihydroxyacetone phosphate acyltransferase (GPT2, P36148); CTP-dependent diacylglycerol kinase 1 (DGK1, Q12382); Phosphatidic acid phosphohydrolase 1 (PAH1, P32567)

Metabolites:
CDP; Coenzyme A; Cytidine triphosphate; DG(12:0/30:0/0:0); Fatty Acid; Glycerol; Glycerol 3-phosphate; Hydrogen Ion; LPA(12:0/0:0); MG(15:0/0:0/0:0); PA(12:0/15:0); Palmitic acid; Phosphate; TG(12:0/15:0/30:0); Water; long-chain fatty acyl-CoA

References:
PMID 10515935, PMID 16916618, PMID 16267052, PMID 11544256, PMID 8196765, PMID 24374639, PMID 7608137, PMID 1332308, PMID 9169874, PMID 8972579, PMID 8203164, PMID 8408076, PMID 9169867, PMID 9200815